PheL1_transposed_filled_constrained (YahyaFarooqi/AntiGEM): Cell Envelope Biosynthesis
Organism: Bacillus subtilis subsp. subtilis str. 168
17 reactions and 18 genes.
The model file names no subsystems; reactions are grouped by the subsystem or pathway that their identifiers have in BiGG, VMH, KEGG or MetaCyc, so a group may be only a fragment of its pathway.

1. D-alanine-D-alanine ligase (reversible), EC 6.3.2.4
   2 D-Alanine + ATP <-> ADP + D-Alanyl-D-alanine + H+ + Phosphate  (cytosol)
   Genes: ddlA [BSU04560]

2. UDP-N-acetylmuramoyl-L-alanyl-D-glutamyl-meso-2,6-diaminopimeloyl-D-alanyl-D-alanine synthetase, EC 6.3.2.10
   D-Alanyl-D-alanine + ATP + UDP-N-acetylmuramoyl-L-alanyl-D-gamma-glutamyl-meso-2,6-diaminopimelate -> ADP + H+ + Phosphate + UDP-N-acetylmuramoyl-L-alanyl-D-glutamyl-meso-2,6-diaminopimeloyl-D-alanyl-D-alanine  (cytosol)
   Genes: murF [BSU04570]

3. Phospho-N-acetylmuramoyl-pentapeptide-transferase (meso-2,6-diaminopimelate), EC 2.7.8.13
   Undecaprenyl phosphate + UDP-N-acetylmuramoyl-L-alanyl-D-glutamyl-meso-2,6-diaminopimeloyl-D-alanyl-D-alanine -> Undecaprenyl-diphospho-N-acetylmuramoyl-L-alanyl-D-glutamyl-meso-2,6-diaminopimeloyl-D-alanyl-D-alanine + UMP  (cytosol)
   Genes: mraY [BSU15190]

4. UDP-N-acetylglucosamine-N-acetylmuramyl-(pentapeptide)pyrophosphoryl-undecaprenol N-acetylglucosamine transferase, EC 2.4.1.227
   UDP-N-acetyl-D-glucosamine + Undecaprenyl-diphospho-N-acetylmuramoyl-L-alanyl-D-glutamyl-meso-2,6-diaminopimeloyl-D-alanyl-D-alanine -> H+ + Undecaprenyl-diphospho-N-acetylmuramoyl-(N-acetylglucosamine)-L-ala-D-glu-meso-2,6-diaminopimeloyl-D-ala-D-ala + UDP  (cytosol)
   Genes: murG [BSU15220]

5. Glucosamine-1-phosphate N-acetyltransferase, EC 2.3.1.4, 2.3.1.157
   Acetyl-CoA + D-Glucosamine 1-phosphate <-> N-Acetyl-D-glucosamine 1-phosphate + CoA + H+  (cytosol)
   Genes: glmU [BSU00500]

6. UDP-N-acetylglucosamine diphosphorylase, EC 2.7.7.23
   N-Acetyl-D-glucosamine 1-phosphate + H+ + UTP <-> Diphosphate + UDP-N-acetyl-D-glucosamine  (cytosol)
   Genes: glmU [BSU00500]

7. UDP-N-acetylglucosamine 2-epimerase, EC 5.1.3.14
   UDP-N-acetyl-D-glucosamine <-> UDP-N-acetyl-D-mannosamine  (cytosol)
   Genes: mnaA [BSU35660]

8. UDP-N-acetylglucosamine 1-carboxyvinyltransferase, EC 2.5.1.7
   Phosphoenolpyruvate + UDP-N-acetyl-D-glucosamine -> Phosphate + UDP-N-acetyl-3-O-(1-carboxyvinyl)-D-glucosamine  (cytosol)
   Genes: murAA [BSU36760] or murAB [BSU37100]

9. UDP-N-acetylenolpyruvoylglucosamine reductase, EC 1.3.1.98
   H+ + NADPH + UDP-N-acetyl-3-O-(1-carboxyvinyl)-D-glucosamine -> NADP+ + UDP-N-acetylmuramate  (cytosol)
   Genes: murB [BSU15230]

10. UDP-N-acetylmuramoyl-L-alanine synthetase, EC 6.3.2.8
   L-Alanine + ATP + UDP-N-acetylmuramate -> ADP + H+ + Phosphate + UDP-N-acetylmuramoyl-L-alanine  (cytosol)
   Genes: murC [BSU29790]

11. UDP-N-acetylmuramoyl-L-alanyl-D-glutamate synthetase, EC 6.3.2.9
   ATP + D-Glutamate + UDP-N-acetylmuramoyl-L-alanine -> ADP + H+ + Phosphate + UDP-N-acetylmuramoyl-L-alanyl-D-glutamate  (cytosol)
   Genes: murD [BSU15200]

12. UDP-N-acetylmuramoyl-L-alanyl-D-glutamyl-meso-2,6-diaminopimelate synthetase, EC 6.3.2.13
   Meso-2,6-Diaminoheptanedioate + ATP + UDP-N-acetylmuramoyl-L-alanyl-D-glutamate -> ADP + H+ + Phosphate + UDP-N-acetylmuramoyl-L-alanyl-D-gamma-glutamyl-meso-2,6-diaminopimelate  (cytosol)
   Genes: murE [BSU15180]

13. UTP-glucose-1-phosphate uridylyltransferase (irreversible), EC 2.7.7.9, 2.7.7.64
   D-Glucose 1-phosphate + H+ + UTP <-> Diphosphate + UDPglucose  (cytosol)
   Genes: gtaB [BSU35670]

14. Glutamate racemase, EC 5.1.1.3
   D-Glutamate <-> L-Glutamate  (cytosol)
   Genes: murI [BSU26810] or rcmE [BSU28390]

15. Glutamine-fructose-6-phosphate transaminase, EC 2.6.1.16
   D-Fructose 6-phosphate + L-Glutamine -> D-Glucosamine 6-phosphate + L-Glutamate  (cytosol)
   Genes: glmS [BSU01780]

16. Phosphoglucosamine mutase, EC 5.4.2.10
   D-Glucosamine 1-phosphate <-> D-Glucosamine 6-phosphate  (cytosol)
   Genes: glmM [BSU01770]

17. Undecaprenyl-diphosphatase
   H2O + Undecaprenyl diphosphate -> H+ + Phosphate + Undecaprenyl phosphate  (cytosol)
   Genes: uppP [BSU31150]

Genes: ddlA, glmU, gtaB, murI, rcmE, glmS, murE, mnaA, murG, murAA, murAB, murD, murC, murB, uppP, murF, mraY, glmM